One subsystem of EMBL GEMs unicellular cyanobacterium SU3, a genome-scale metabolic model of unicellular cyanobacterium SU3: 4 reactions and 5 genes.
The model file names no subsystems; reactions are grouped by the subsystem or pathway that their identifiers have in BiGG, VMH, KEGG or MetaCyc, so a group may be only a fragment of its pathway.

- 2 Glyoxylate + H+ -> 2-Hydroxy-3-oxopropanoate + CO2 in the cytosol. Glyoxalate carboligase (EC 4.1.1.47), encoded by WP_087589613.1 and WP_087590661.1 and WP_087592894.1.
- ATP + (R)-Glycerate -> 3-Phospho-D-glycerate + ADP + H+ in the cytosol. Glycerate kinase (EC 2.7.1.31), encoded by WP_087589057.1.
- Glyoxylate + H+ + NADH -> Glycolate + NAD+ in the cytosol. Glycolate dehydrogenase (NAD) (EC 1.1.1.79), encoded by WP_087593297.1.
- Glyoxylate + H+ + NADPH -> Glycolate + NADP+ in the cytosol. Glycolate dehydrogenase (NADP) (EC 1.1.1.79), encoded by WP_087593297.1.

Genes: WP_087589613.1, WP_087590661.1, WP_087592894.1, WP_087589057.1, WP_087593297.1

Subsystem: Glyoxylate Metabolism